Glycerolipid metabolism - Helicobacter pylori v225d
KEGG pathway hpv00561
Organism: Helicobacter pylori v225d (Prokaryotes > Bacteria > Campylobacterota > Helicobacter)
Projected from a reference pathway through KEGG orthologs, so not all of it need apply to this organism.
Only part of this genome's gene assignments is listed here.
Class: Metabolism > Lipid metabolism

Reactions
1-Acyl-sn-glycerol 3-phosphate => Phosphatidate. Phosphatidate + CoA <=> 1-Acyl-sn-glycerol 3-phosphate + Acyl-CoA (R02241, EC 2.3.1.51). Catalysed by 1-acyl-sn-glycerol-3-phosphate acyltransferase: HPV225_1386.
Acyl phosphate + sn-Glycerol 3-phosphate => 1-Acyl-sn-glycerol 3-phosphate. Acyl phosphate + sn-Glycerol 3-phosphate <=> 1-Acyl-sn-glycerol 3-phosphate + Orthophosphate (R12241, EC 2.3.1.275). Catalysed by acyl phosphate:glycerol-3-phosphate acyltransferase: HPV225_1505.
1,2-Diacyl-sn-glycerol => Phosphatidate. ATP + 1,2-Diacyl-sn-glycerol <=> ADP + Phosphatidate (R02240, EC 2.7.1.107). Catalysed by diacylglycerol kinase (ATP): HPV225_0708.
Glycerol <=> D-Glyceraldehyde. Glycerol + NADP+ <=> D-Glyceraldehyde + NADPH + H+ (R01041, EC 1.1.1.2). Catalysed by alcohol dehydrogenase (NADP+): HPV225_1122.
Acyl-[acyl-carrier protein] => Acyl phosphate. Acyl-[acyl-carrier protein] + Orthophosphate <=> Acyl phosphate + Acyl-carrier protein (R12240, EC 2.3.1.274). Catalysed by phosphate acyltransferase: plsX (HPV225_0215).
